Path2Models BMID000000142270: Amino sugar and nucleotide sugar metabolism
Organism: Mycoplasma gallisepticum NY01_2001.047-5-1P
4 reactions and 3 genes.
The model assigns no subsystems; reactions are grouped by the KEGG pathway of their KEGG reaction, so a group may be only a fragment of its pathway. Arrows are two-way because the pipeline did not curate directions.

1. alpha-D-Glucose 6-phosphate ketol-isomerase (MNXR35757_i), EC 5.3.1.9
   beta-D-fructofuranose 6-phosphate(2-) <-> alpha-D-glucose 6-phosphate(2-)  (intracellular)
   Genes: HFMG01NYA_4949

2. Protein-N(pai)-phosphohistidine:sugar N(pai)-phosphotransferase (MNXR15133_i), EC 2.7.1.69
   2 H(+) + alpha-D-glucose 6-phosphate(2-) + Protein histidine <-> D-glucopyranose + Protein N(pi)-phospho-L-histidine  (intracellular)
   Genes: HFMG01NYA_0997

3. Protein-N(pai)-phosphohistidine:sugar N(pai)-phosphotransferase (MNXR18215_i), EC 2.7.1.69
   2 H(+) + N-acetyl-beta-muramate 6-phosphate + Protein histidine <-> N-acetylmuramate + Protein N(pi)-phospho-L-histidine  (intracellular)
   Genes: HFMG01NYA_0997

4. D-mannose-6-phosphate aldose-ketose-isomerase (MNXR35641_i), EC 5.3.1.8
   beta-D-fructofuranose 6-phosphate(2-) <-> D-mannopyranose 6-phosphate(2-)  (intracellular)
   Genes: HFMG01NYA_5141